Cardiolipin Biosynthesis CL(16:1(9Z)/22:5(7Z,10Z,13Z,16Z,19Z)/18:1(9Z)/18:1(9Z)) (SMP0027861, PW028738)

Organism: Homo sapiens
Category: Metabolic

Description
Cardiolipin (CL) is an important component of the inner mitochondrial membrane where it constitutes about 20% of the total lipid composition. It is essential for the optimal function of numerous enzymes that are involved in mitochondrial energy metabolism. (Wikipedia) Cardiolipin biosynthesis occurs mainly in the mitochondria, but there also exists an alternative synthesis route for CDP-diacylglycerol that takes place in the endoplasmic reticulum. This second route may supplement this pathway. All membrane-localized enzymes are coloured dark green in the image. First, dihydroxyacetone phosphate (or glycerone phosphate) from glycolysis is used by the cytosolic enzyme glycerol-3-phosphate dehydrogenase [NAD(+)] to synthesize sn-glycerol 3-phosphate. Second, the mitochondrial outer membrane enzyme glycerol-3-phosphate acyltransferase esterifies an acyl-group to the sn-1 position of sn-glycerol 3-phosphate to form 1-acyl-sn-glycerol 3-phosphate (lysophosphatidic acid or LPA). Third, the enzyme 1-acyl-sn-glycerol-3-phosphate acyltransferase converts LPA into phosphatidic acid (PA or 1,2-diacyl-sn-glycerol 3-phosphate) by esterifying an acyl-group to the sn-2 position of the glycerol backbone. PA is then transferred to the inner mitochondrial membrane to continue cardiolipin synthesis. Fourth, magnesium-dependent phosphatidate cytidylyltransferase catalyzes the conversion of PA into CDP-diacylglycerol. Fifth, CDP-diacylglycerol--glycerol-3-phosphate 3-phosphatidyltransferase synthesizes phosphatidylglycerophosphate (PGP). Sixth, phosphatidylglycerophosphatase and protein-tyrosine phosphatase dephosphorylates PGP to form phosphatidylglycerol (PG). Last, cardiolipin synthase catalyzes the synthesis of cardiolipin by transferring a phosphatidyl group from a second CDP-diacylglycerol to PG. It requires a divalent metal cation cofactor.

Reactions
1. NADH + Dihydroxyacetone phosphate + Hydrogen Ion => NAD + Glycerol 3-phosphate; catalyst: Glycerol-3-phosphate dehydrogenase [NAD(+)], cytoplasmic (GPD1)
2. Palmitoleyl-CoA + Glycerol 3-phosphate => Coenzyme A + LPA(16:1(9Z)/0:0); catalyst: Glycerol-3-phosphate acyltransferase 1, mitochondrial (GPAM)
3. Clupanodonoyl-CoA + LPA(16:1(9Z)/0:0) => Coenzyme A + PA(16:1(9Z)/22:5(7Z,10Z,13Z,16Z,19Z)); catalyst: 1-acyl-sn-glycerol-3-phosphate acyltransferase epsilon (AGPAT5)
4. PA(16:1(9Z)/22:5(7Z,10Z,13Z,16Z,19Z)) + Cytidine triphosphate => Pyrophosphate + CDP-DG(16:1(9Z)/22:5(7Z,10Z,13Z,16Z,19Z)); catalyst: Phosphatidate cytidylyltransferase 2 (CDS2); EC 2.7.7.41
5. Glycerol 3-phosphate + CDP-DG(16:1(9Z)/22:5(7Z,10Z,13Z,16Z,19Z)) => Cytidine monophosphate + PGP(16:1(9Z)/22:5(7Z,10Z,13Z,16Z,19Z)); catalyst: CDP-diacylglycerol--glycerol-3-phosphate 3-phosphatidyltransferase, mitochondrial (PGS1); EC 2.7.8.5
6. PGP(16:1(9Z)/22:5(7Z,10Z,13Z,16Z,19Z)) + Water => PG(16:1(9Z)/22:5(7Z,10Z,13Z,16Z,19Z)) + Phosphate; catalyst: Phosphatidylglycerophosphatase and protein-tyrosine phosphatase 1 (PTPMT1)
7. CDP-DG(18:1(9Z)/18:1(9Z)) + PG(16:1(9Z)/22:5(7Z,10Z,13Z,16Z,19Z)) => Cytidine monophosphate + CL(16:1(9Z)/22:5(7Z,10Z,13Z,16Z,19Z)/18:1(9Z)/18:1(9Z)); catalyst: Cardiolipin synthase (CRLS1)

Linked pathways
Glycolysis via Dihydroxyacetone phosphate

Proteins
Phosphatidate cytidylyltransferase 2 (CDS2, O95674); Cardiolipin synthase (CRLS1, Q9UJA2); CDP-diacylglycerol--glycerol-3-phosphate 3-phosphatidyltransferase, mitochondrial (PGS1, Q32NB8); Glycerol-3-phosphate acyltransferase 1, mitochondrial (GPAM, Q9HCL2); Glycerol-3-phosphate dehydrogenase [NAD(+)], cytoplasmic (GPD1, P21695); Phosphatidylglycerophosphatase and protein-tyrosine phosphatase 1 (PTPMT1, Q8WUK0); 1-acyl-sn-glycerol-3-phosphate acyltransferase epsilon (AGPAT5, Q9NUQ2)

Metabolites
CDP-DG(16:1(9Z)/22:5(7Z,10Z,13Z,16Z,19Z)); CDP-DG(18:1(9Z)/18:1(9Z)); CL(16:1(9Z)/22:5(7Z,10Z,13Z,16Z,19Z)/18:1(9Z)/18:1(9Z)); Clupanodonoyl-CoA; Coenzyme A; Cytidine monophosphate; Cytidine triphosphate; Dihydroxyacetone phosphate; Glycerol 3-phosphate; Hydrogen Ion; LPA(16:1(9Z)/0:0); NAD; NADH; PA(16:1(9Z)/22:5(7Z,10Z,13Z,16Z,19Z)); PG(16:1(9Z)/22:5(7Z,10Z,13Z,16Z,19Z)); PGP(16:1(9Z)/22:5(7Z,10Z,13Z,16Z,19Z)); Palmitoleyl-CoA; Phosphate; Pyrophosphate; Water

References
PMID 16678169, PMID 21173190, PMID 22409430, PMID 18238778, PMID 16460752, PMID 24549054, PMID 7772607, PMID 14702039, PMID 17974005